# Pinene, camphor and geraniol degradation - Marinobacter nauticus VT8
KEGG pathway maq00907
Organism: Marinobacter nauticus VT8 (Prokaryotes > Bacteria > other Gammaproteobacteria > Marinobacter)
Genes are placed on KEGG's reference pathway by orthology. The organism may not use every step.
Class: Metabolism > Metabolism of terpenoids and polyketides

Reactions:
* Geranoyl-CoA => 3-(4-Methylpent-3-en-1-yl)pent-2-enedioyl-CoA. ATP + Geranoyl-CoA + HCO3- <=> ADP + Orthophosphate + 3-(4-Methylpent-3-en-1-yl)pent-2-enedioyl-CoA (R03494, EC 6.4.1.5). Catalysed by geranyl-CoA carboxylase alpha subunit: Maqu_2807; geranyl-CoA carboxylase beta subunit: Maqu_2804.
* 3-(4-Methylpent-3-en-1-yl)pent-2-enedioyl-CoA => 3-Hydroxy-3-(4-methylpent-3-en-1-yl)glutaryl-CoA. 3-Hydroxy-3-(4-methylpent-3-en-1-yl)glutaryl-CoA <=> 3-(4-Methylpent-3-en-1-yl)pent-2-enedioyl-CoA + H2O (R03493, EC 4.2.1.57). Catalysed by isohexenylglutaconyl-CoA hydratase: Maqu_2806.
* 3-Hydroxy-3-(4-methylpent-3-en-1-yl)glutaryl-CoA => 7-Methyl-3-oxo-6-octenoyl-CoA. 3-Hydroxy-3-(4-methylpent-3-en-1-yl)glutaryl-CoA <=> 7-Methyl-3-oxo-6-octenoyl-CoA + Acetate (R08090, EC 4.1.3.4). Catalysed by hydroxymethylglutaryl-CoA lyase: Maqu_2126.
* 7-Methyl-3-oxo-6-octenoyl-CoA => 5-Methylhex-4-enoyl-CoA. 7-Methyl-3-oxo-6-octenoyl-CoA + CoA <=> 5-Methylhex-4-enoyl-CoA + Acetyl-CoA (R08091, EC 2.3.1.16). Catalysed by acetyl-CoA acyltransferase: Maqu_1145.
* (2E)-5-Methylhexa-2,4-dienoyl-CoA => 3-Hydroxy-5-methylhex-4-enoyl-CoA. (2E)-5-Methylhexa-2,4-dienoyl-CoA + H2O <=> 3-Hydroxy-5-methylhex-4-enoyl-CoA (R08093, EC 4.2.1.17). Catalysed by 3-hydroxyacyl-CoA dehydrogenase / enoyl-CoA hydratase / 3-hydroxybutyryl-CoA epimerase: Maqu_2490; 3-hydroxyacyl-CoA dehydrogenase / enoyl-CoA hydratase / 3-hydroxybutyryl-CoA epimerase / enoyl-CoA isomerase: Maqu_1144.
* 3-Hydroxy-5-methylhex-4-enoyl-CoA => 5-Methyl-3-oxo-4-hexenoyl-CoA. 3-Hydroxy-5-methylhex-4-enoyl-CoA + NAD+ <=> 5-Methyl-3-oxo-4-hexenoyl-CoA + NADH + H+ (R08094, EC 1.1.1.35). Catalysed by 3-hydroxyacyl-CoA dehydrogenase / enoyl-CoA hydratase / 3-hydroxybutyryl-CoA epimerase: Maqu_2490; 3-hydroxyacyl-CoA dehydrogenase / enoyl-CoA hydratase / 3-hydroxybutyryl-CoA epimerase / enoyl-CoA isomerase: Maqu_1144.
* 5-Methyl-3-oxo-4-hexenoyl-CoA => 3-Methylcrotonyl-CoA. 5-Methyl-3-oxo-4-hexenoyl-CoA + CoA <=> 3-Methylcrotonyl-CoA + Acetyl-CoA (R08095, EC 2.3.1.16). Catalysed by acetyl-CoA acyltransferase: Maqu_1145.
* cis-2-Methyl-5-isopropylhexa-2,5-dienoyl-CoA => 3-Hydroxy-2,6-dimethyl-5-methylene-heptanoyl-CoA. cis-2-Methyl-5-isopropylhexa-2,5-dienoyl-CoA + H2O <=> 3-Hydroxy-2,6-dimethyl-5-methylene-heptanoyl-CoA (R06411, EC 4.2.1.17). Catalysed by 3-hydroxyacyl-CoA dehydrogenase / enoyl-CoA hydratase / 3-hydroxybutyryl-CoA epimerase: Maqu_2490; 3-hydroxyacyl-CoA dehydrogenase / enoyl-CoA hydratase / 3-hydroxybutyryl-CoA epimerase / enoyl-CoA isomerase: Maqu_1144.
* trans-2-Methyl-5-isopropylhexa-2,5-dienoyl-CoA => 3-Hydroxy-2,6-dimethyl-5-methylene-heptanoyl-CoA. trans-2-Methyl-5-isopropylhexa-2,5-dienoyl-CoA + H2O <=> 3-Hydroxy-2,6-dimethyl-5-methylene-heptanoyl-CoA (R06412, EC 4.2.1.17). Catalysed by 3-hydroxyacyl-CoA dehydrogenase / enoyl-CoA hydratase / 3-hydroxybutyryl-CoA epimerase: Maqu_2490; 3-hydroxyacyl-CoA dehydrogenase / enoyl-CoA hydratase / 3-hydroxybutyryl-CoA epimerase / enoyl-CoA isomerase: Maqu_1144.
* Links (R)-(+)-Citronellal and Citronellate. (R)-(+)-Citronellal + NAD+ + H2O <=> Citronellate + NADH + H+ (R08087, EC 1.2.1.-). Catalysed by citronellol/citronellal dehydrogenase: Maqu_2803; citronellol/citronellal dehydrogenase: Maqu_2808.
* Citronellate => Citronellyl-CoA. Citronellate + CoA + ATP <=> Citronellyl-CoA + AMP + Diphosphate (R08088, EC 6.2.1.-). Catalysed by citronellyl-CoA synthetase: Maqu_2809.
* Citronellyl-CoA => Geranoyl-CoA. Citronellyl-CoA + Acceptor <=> Geranoyl-CoA + Reduced acceptor (R08089, EC 1.3.99.-). Catalysed by citronellyl-CoA dehydrogenase: Maqu_2805.
* Links (S)-(-)-Citronellal and Citronellate. (S)-(-)-Citronellal + NAD+ + H2O <=> Citronellate + NADH + H+ (R08096, EC 1.2.1.-). Catalysed by citronellol/citronellal dehydrogenase: Maqu_2803; citronellol/citronellal dehydrogenase: Maqu_2808.
* Links beta-Citronellol and (R)-(+)-Citronellal. beta-Citronellol + NAD+ <=> (R)-(+)-Citronellal + NADH + H+ (R10125, EC 1.1.1.-). Catalysed by citronellol/citronellal dehydrogenase: Maqu_2803; citronellol/citronellal dehydrogenase: Maqu_2808.
* Links (-)-Citronellol and (S)-(-)-Citronellal. (-)-Citronellol + NAD+ <=> (S)-(-)-Citronellal + NADH + H+ (R10126, EC 1.1.1.-). Catalysed by citronellol/citronellal dehydrogenase: Maqu_2803; citronellol/citronellal dehydrogenase: Maqu_2808.
